Pathway: Degradation of aromatic compounds - Providencia zhijiangensis
KEGG pathway pzj01220
Organism: Providencia zhijiangensis (Prokaryotes > Bacteria > Enterobacteria > Providencia)
Derived from the reference map by orthology, which does not show that the pathway is active here.
Only part of this genome's gene assignments is listed here.
Class: Pathway map

Microorganisms are known to be capable of degrading diverse chemical substances including man-made chemicals in the environment that are mostly aromatic compounds. This diagram illustrates combination patterns of reaction modules for biodegradation of aromatic compounds, consisting of three main types of ring dihydroxylation modules, followed by meta- or ortho-cleavage modules, together with an optional preprocessing module for converting methyl group to carboxyl group on the aromatic ring.

Homoprotocatechuate degradation, homoprotocatechuate => 2-oxohept-3-enedioate (module M00533, partly present)
(1) 3,4-Dihydroxyphenylacetate => 2-Hydroxy-5-carboxymethylmuconate semialdehyde. 3,4-Dihydroxyphenylacetate + Oxygen <=> 2-Hydroxy-5-carboxymethylmuconate semialdehyde (R03303, EC 1.13.11.15). Catalysed by 3,4-dihydroxyphenylacetate 2,3-dioxygenase: hpaD (QS795_003560).
(2) 2-Hydroxy-5-carboxymethylmuconate semialdehyde => 5-Carboxymethyl-2-hydroxymuconate. 2-Hydroxy-5-carboxymethylmuconate semialdehyde + NAD+ + H2O <=> 5-Carboxymethyl-2-hydroxymuconate + NADH + H+ (R04418, EC 1.2.1.60). Catalysed by 5-carboxymethyl-2-hydroxymuconic-semialdehyde dehydrogenase: hpaE (QS795_003565).
(3) 5-Carboxymethyl-2-hydroxymuconate <=> 5-Carboxy-2-oxohept-3-enedioate (R04379, EC 5.3.3.10). Catalysed by 5-carboxymethyl-2-hydroxymuconate isomerase: QS795_003555.
(4) 5-Carboxy-2-oxohept-3-enedioate => 2-Hydroxyhepta-2,4-dienedioate. Reaction R04380.
(5) 2-Hydroxyhepta-2,4-dienedioate => 2-Oxohept-3-enedioate. Reaction R04134.

Further reactions
  Acetaldehyde => Acetyl-CoA. Acetaldehyde + CoA + NAD+ <=> Acetyl-CoA + NADH + H+ (R00228, EC 1.2.1.10). Catalysed by acetaldehyde dehydrogenase / alcohol dehydrogenase: adhE (QS795_008890).
  4-Hydroxyphenylacetate => 3,4-Dihydroxyphenylacetate. 4-Hydroxyphenylacetate + Oxygen + NADH + H+ <=> 3,4-Dihydroxyphenylacetate + NAD+ + H2O (R02698, EC 1.14.14.9). Catalysed by 4-hydroxyphenylacetate 3-monooxygenase: hpaB (QS795_003520); flavin reductase (NADH): hpaC (QS795_003515).
  1-Hydroxymethylnaphthalene => 1-Naphthaldehyde. 1-Hydroxymethylnaphthalene + NAD+ <=> 1-Naphthaldehyde + NADH + H+ (R06917, EC 1.1.1.1). Catalysed by acetaldehyde dehydrogenase / alcohol dehydrogenase: adhE.
  (2-Naphthyl)methanol => 2-Naphthaldehyde. (2-Naphthyl)methanol + NAD+ <=> 2-Naphthaldehyde + NADH + H+ (R06927, EC 1.1.1.1). Catalysed by acetaldehyde dehydrogenase / alcohol dehydrogenase: adhE.
